One subsystem of Lactobacillus delbrueckii subsp. lactis strain KCCM 34717 (Tjmoutinho/Lactobacillus), a genome-scale metabolic model of Lactobacillus delbrueckii subsp. lactis: 5 reactions and 2 genes.
The model file names no subsystems; reactions are grouped by the subsystem or pathway that their identifiers have in BiGG, VMH, KEGG or MetaCyc, so a group may be only a fragment of its pathway.

- CO2 + 5-Hydroxykynurenamine <=> H+ + 5-Hydroxykynurenine in the cytosol. 5-Hydroxykynurenamine decarboxy-lyase (EC 4.1.1.28), encoded by 29397_._15_._peg_._1314.
- L-Tryptophan + H+ => CO2 + Tryptamine in the cytosol. L-Tryptophan decarboxy-lyase (EC 4.1.1.105, 4.1.1.28), encoded by 29397_._15_._peg_._1314.
- H2O + NADP + 5-(2'-Formylethyl)-4,6-dihydroxypicolinate <=> NADPH + 2 H+ + 5-(2'-Carboxyethyl)-4,6-dihydroxypicolinate in the cytosol. rxn03366 (EC 1.2.1.-), encoded by 29397_._15_._peg_._508.
- H2O + NAD + 5-(2'-Formylethyl)-4,6-dihydroxypicolinate <=> NADH + 2 H+ + 5-(2'-Carboxyethyl)-4,6-dihydroxypicolinate in the cytosol. rxn03365 (EC 1.2.1.-), encoded by 29397_._15_._peg_._508.
- H+ + 5-Hydroxy-L-tryptophan <=> CO2 + Serotonin in the cytosol. 5-Hydroxy-L-tryptophan decarboxy-lyase (EC 4.1.1.28), encoded by 29397_._15_._peg_._1314.

Genes: 29397_._15_._peg_._1314, 29397_._15_._peg_._508

Subsystem: Tryptophan metabolism